One subsystem of SRR9275458.asm1 (Gibbons-Lab/2021_microbiome_course_data), a genome-scale metabolic model of an organism or community that the file does not name: 30 reactions and 19 genes.
The model file names no subsystems; reactions are grouped by the subsystem or pathway that their identifiers have in BiGG, VMH, KEGG or MetaCyc, so a group may be only a fragment of its pathway.

1. 4-aminobutyrate transaminase, EC 2.6.1.19
   4-Aminobutanoate + 2-Oxoglutarate → L-Glutamate + Succinic semialdehyde  (cytosol)
   Genes: k141_13_90

2. N-acetylglutamate synthase, EC 2.3.1.1
   Acetyl-CoA + L-Glutamate → N-Acetyl-L-glutamate + CoA + H+  (cytosol)
   Genes: k141_13_91 or k141_13_92

3. Acetylglutamate kinase, EC 2.7.2.8
   N-Acetyl-L-glutamate + ATP → N-Acetyl-L-glutamyl 5-phosphate + ADP  (cytosol)
   Genes: k141_13_91

4. N-acetyl-g-glutamyl-phosphate reductase, EC 1.2.1.38
   N-Acetyl-L-glutamate 5-semialdehyde + NADP+ + Phosphate ⇌ N-Acetyl-L-glutamyl 5-phosphate + H+ + NADPH  (cytosol)
   Genes: k141_13_93

5. Acetylornithine transaminase, EC 2.6.1.11
   N2-Acetyl-L-ornithine + 2-Oxoglutarate ⇌ N-Acetyl-L-glutamate 5-semialdehyde + L-Glutamate  (cytosol)
   Genes: k141_13_90

6. Glutamate 5-kinase, EC 2.7.2.11
   ATP + L-Glutamate → ADP + L-Glutamate 5-phosphate  (cytosol)
   Genes: k141_13_59 or k141_23_256

7. Glutamate-5-semialdehyde dehydrogenase, EC 1.2.1.41
   L-Glutamate 5-phosphate + H+ + NADPH → L-Glutamate 5-semialdehyde + NADP+ + Phosphate  (cytosol)
   Genes: k141_13_59

8. L-glutamate 5-semialdehyde dehydratase (spontaneous)
   L-Glutamate 5-semialdehyde → 1-Pyrroline-5-carboxylate + H2O + H+  (cytosol)
   Genes: none (spontaneous)

9. Pyrroline-5-carboxylate reductase, EC 1.5.1.2
   1-Pyrroline-5-carboxylate + 2 H+ + NADPH → NADP+ + L-Proline  (cytosol)
   Genes: k141_15_58

10. Pyrroline-5-carboxylate reductase(nadh), EC 1.5.1.2, 1.5.99.8
   1-Pyrroline-5-carboxylate + 2 H+ + NADH → NAD+ + L-Proline  (cytosol)
   Genes: k141_15_58

11. Ornithine transaminase, EC 2.6.1.13
   2-Oxoglutarate + Ornithine ⇌ L-Glutamate 5-semialdehyde + L-Glutamate  (cytosol)
   Genes: k141_13_90

12. Glutamate 5 semialdehyde dehydrogenase, EC 1.2.1.41
   L-Glutamate 5-phosphate + H+ + NADH → L-Glutamate 5-semialdehyde + NAD+ + Phosphate  (cytosol)
   Genes: k141_13_59

13. Succinate-semialdehyde dehydrogenase (NAD), EC 1.2.1.16, 1.2.1.24
   H2O + NAD+ + Succinic semialdehyde → 2 H+ + NADH + Succinate  (cytosol)
   Genes: k141_10_72

14. Succinate-semialdehyde dehydrogenase (NADP), EC 1.2.1.16, 1.2.1.79
   H2O + NADP+ + Succinic semialdehyde → 2 H+ + NADPH + Succinate  (cytosol)
   Genes: k141_10_72

15. Acetylornithine deacetylase, EC 3.5.1.14, 3.5.1.16
   N2-Acetyl-L-ornithine + H2O → Acetate + Ornithine  (cytosol)
   Genes: k141_13_92 or k141_25_25

16. Ornithine carbamoyltransferase, EC 2.1.3.3
   Carbamoyl phosphate + Ornithine ⇌ L-Citrulline + H+ + Phosphate  (cytosol)
   Genes: k141_13_89

17. Argininosuccinate synthase, EC 6.3.4.5
   L-Aspartate + ATP + L-Citrulline → AMP + N(omega)-(L-Arginino)succinate + H+ + Diphosphate  (cytosol)
   Genes: k141_13_86 or k141_13_87

18. Argininosuccinate lyase, EC 4.3.2.1
   N(omega)-(L-Arginino)succinate ⇌ L-Arginine + Fumarate  (cytosol)
   Genes: k141_13_86 or k141_15_120

19. L Arginine pyruvate transaminase, EC 2.6.1.84
   L-Arginine + Pyruvate ⇌ 2-Oxoarginine + L-Alanine  (cytosol)
   Genes: k141_23_257

20. Adenosylmethionine decarboxylase, EC 4.1.1.50
   S-Adenosyl-L-methionine + H+ → S-Adenosylmethioninamine + CO2  (cytosol)

21. Spermidine synthase, EC 2.5.1.16
   S-Adenosylmethioninamine + Putrescine → 5-Methylthioadenosine + H+ + Spermidine  (cytosol)

22. Methylthioadenosine nucleosidase, EC 3.2.2.16, 3.2.2.9
   5-Methylthioadenosine + H2O → 5-Methylthio-D-ribose + Adenine  (cytosol)
   Genes: k141_10_115

23. 5-methylthioribose kinase, EC 2.7.1.100
   5-Methylthio-D-ribose + ATP → 5-Methylthio-5-deoxy-D-ribose 1-phosphate + ADP + H+  (cytosol)

24. 5-methylthioribose-1-phosphate isomerase, EC 5.3.1.23
   5-Methylthio-5-deoxy-D-ribose 1-phosphate ⇌ 5-Methylthio-5-deoxy-D-ribulose 1-phosphate  (cytosol)

25. 5-Methylthio-5-deoxy-D-ribulose 1-phosphate dehydratase, EC 4.2.1.109
   5-Methylthio-5-deoxy-D-ribulose 1-phosphate → 2,3-diketo-5-methylthio-1-phosphopentane + H2O  (cytosol)

26. Carbamoyl-phosphate synthase (glutamine-hydrolysing), EC 6.3.5.5
   2 ATP + L-Glutamine + H2O + Bicarbonate → 2 ADP + Carbamoyl phosphate + L-Glutamate + 2 H+ + Phosphate  (cytosol)
   Genes: k141_15_139 or k141_15_140 or k141_26_54 or (k141_15_139 and k141_15_140) or (k141_15_139 and k141_23_225)

27. L erythro 4 Hydroxyglutamate2 oxoglutarate aminotransferase, EC 2.6.1.23
   2-Oxoglutarate + L erythro 4 Hydroxyglutamate → 4 Hydroxy 2 oxoglutarate + L-Glutamate  (cytosol)
   Genes: k141_23_257

28. L hydroxyproline reductase  NADP, EC 1.5.1.12, 1.5.1.2
   L 1 Pyrroline 3 hydroxy 5 carboxylate + 2 H+ + NADPH ⇌ Trans 4 Hydroxy L proline + NADP+  (cytosol)
   Genes: k141_15_58

29. Trans-4-Hydroxy-L-proline:NAD+ 5-oxidoreductase Arginine and proline metabolism EC:1.5.1.2, EC 1.5.1.12
   Trans 4 Hydroxy L proline + NAD+ ⇌ L 1 Pyrroline 3 hydroxy 5 carboxylate + 2 H+ + NADH  (cytosol)
   Genes: k141_15_58

30. L-1-pyrroline-3-hydroxy-5-carboxylate dehydrogenase, EC 1.2.1.88, 1.5.1.12
   L 1 Pyrroline 3 hydroxy 5 carboxylate + 2 H2O + NAD+ → L erythro 4 Hydroxyglutamate + H+ + NADH  (cytosol)

Subsystem: Arginine and proline metabolism